L-lysine biosynthesis II in an organism or community that the file does not name
Subsystem of filtered-Reactions.tbl (DriesClose/Validation-PaRMMoSaHN), a genome-scale metabolic model of an organism or community that the file does not name. It holds 9 reactions and 9 genes.

1. ATP:L-aspartate 4-phosphotransferase, EC 2.7.2.4
   ATP + L-Aspartate <-> ADP + 4-Phospho-L-aspartate  (cytosol)
   Genes: KDHFCO_09420

2. L-Aspartate-4-semialdehyde:NADP+ oxidoreductase (phosphorylating), EC 1.2.1.11
   Phosphate + NADP + L-Aspartate4-semialdehyde <-> H+ + NADPH + 4-Phospho-L-aspartate  (cytosol)
   Genes: KDHFCO_04565

3. L-Aspartate-4-semialdehyde hydro-lyase (adding pyruvate and cyclizing), EC 4.3.3.7, 4.2.1.52
   Pyruvate + L-Aspartate4-semialdehyde -> H2O + H+ + (2S,4S)-4-Hydroxy-2,3,4,5-tetrahydrodipicolinate  (cytosol)
   Genes: KDHFCO_04580

4. 2,3,4,5-Tetrahydrodipicolinate:NAD+ oxidoreductase, EC 1.17.1.8, 1.3.1.26
   H+ + NADH + (2S,4S)-4-Hydroxy-2,3,4,5-tetrahydrodipicolinate -> H2O + NAD + tetrahydrodipicolinate  (cytosol)
   Genes: KDHFCO_04920

5. 2,3,4,5-Tetrahydrodipicolinate:NADP+ oxidoreductase, EC 1.17.1.8, 1.3.1.26
   H+ + NADPH + (2S,4S)-4-Hydroxy-2,3,4,5-tetrahydrodipicolinate -> H2O + NADP + tetrahydrodipicolinate  (cytosol)
   Genes: KDHFCO_04920

6. N6-Acetyl-LL-2,6-diaminoheptanedioate amidohydrolase, EC 3.5.1.47, 3.1.1.62
   H2O + N-acetyl-LL-2,6-diaminopimelate -> Acetate + LL-2,6-Diaminopimelate  (cytosol)
   Genes: KDHFCO_01550 or KDHFCO_03545 or KDHFCO_08155

7. LL-2,6-Diaminoheptanedioate 2-epimerase, EC 5.1.1.7
   LL-2,6-Diaminopimelate <-> meso-2,6-Diaminopimelate  (cytosol)

8. meso-2,6-diaminoheptanedioate carboxy-lyase (L-lysine-forming), EC 4.1.1.20
   H+ + meso-2,6-Diaminopimelate -> CO2 + L-Lysine  (cytosol)
   Genes: KDHFCO_06175

9. Acetyl-CoA:L-2,3,4,5-tetrahydrodipicolinate N2-acetyltransferase, EC 2.3.1.89
   CoA + L-2-Acetamido-6-oxopimelate -> H2O + Acetyl-CoA + tetrahydrodipicolinate  (cytosol)
   Genes: KDHFCO_01545

Genes: KDHFCO_06175, KDHFCO_09420, KDHFCO_04565, KDHFCO_04580, KDHFCO_01550, KDHFCO_03545, KDHFCO_08155, KDHFCO_04920, KDHFCO_01545